Pathway: Dioxin degradation - Halomonas sp. BDJS001
KEGG pathway habd00621
Organism: Halomonas sp. BDJS001 (Prokaryotes > Bacteria > other Gammaproteobacteria > Halomonas)
Genes are placed on KEGG's reference pathway by orthology. The organism may not use every step.
Class: Metabolism > Xenobiotics biodegradation and metabolism

Reactions
4-Hydroxy-2-oxopentanoate => Pyruvate + Acetaldehyde. Acetaldehyde + Pyruvate <=> 4-Hydroxy-2-oxopentanoate (R00750, EC 4.1.3.39). Catalysed by 4-hydroxy 2-oxovalerate aldolase: dmpG (OM794_22370).
Acetaldehyde => Acetyl-CoA. Acetaldehyde + CoA + NAD+ <=> Acetyl-CoA + NADH + H+ (R00228, EC 1.2.1.10). Catalysed by acetaldehyde dehydrogenase: OM794_22365.
Salicylate => Catechol. Salicylate + Oxygen + NADH + H+ <=> Catechol + CO2 + NAD+ + H2O (R00818, EC 1.14.13.1). Catalysed by salicylate hydroxylase: salA (OM794_22045).
2-Hydroxymuconate <=> gamma-Oxalocrotonate (R03966, EC 5.3.2.6). Catalysed by 4-oxalocrotonate tautomerase: OM794_05310, OM794_22125, OM794_22360.
gamma-Oxalocrotonate => 2-Hydroxy-2,4-pentadienoate. gamma-Oxalocrotonate <=> 2-Hydroxy-2,4-pentadienoate + CO2 (R02602, EC 4.1.1.77). Catalysed by 2-oxo-3-hexenedioate decarboxylase: OM794_22355.

Other genes on the map
OM794_21020
